Purine metabolism in an organism or community that the file does not name
Subsystem of iEde2091 (ssbio/E_dermatitidis_model), a genome-scale metabolic model of an organism or community that the file does not name. It holds 69 reactions.
The model file names no subsystems; reactions are grouped by the subsystem or pathway that their identifiers have in BiGG, VMH, KEGG or MetaCyc, so a group may be only a fragment of its pathway.

1. Ribonucleotide reductase: GTP
   GTP + trdrd → dGTP + H2O + trdox  (cytosol)

2. Ribonucleotide reductase: ATP
   ATP + trdrd → dATP + H2O + trdox  (cytosol)

3. ATP:(d)GMP phosphotransferase
   ATP + dGMP ⇌ ADP + dGDP  (cytosol)

4. ATP:nucleoside-diphosphate phosphatransferase
   ATP + dGDP → dGTP + ADP  (cytosol)

5. dATP:pyruvate O2-phosphotransferase
   Phosphoenolpyruvate + dGDP → dGTP + Pyruvate  (cytosol)

6. ATP:carbamate phosphotransferase
   ATP + CO2 + NH3 → ADP + Carbamoylphosphate  (cytosol)

7. ATP pyrophosphate-lyase (cyclizing)
   ATP → PPi + cAMP  (cytosol)

8. 5-Phospho-D-ribosylamine:glycine ligase (ADP-forming)
   Glycine + ATP + 5-Phosphoribosylamine ⇌ Phosphate + ADP + GAR  (cytosol)

9. 10-Formyltetrahydrofolate:5'-phosphoribosylglycinamide
   GAR + 10-Formyltetrahydrofolate → Tetrahydrofolate + N-Formyl-GAR  (cytosol)

10. 5'-Phosphoribosylformylglycinamide:L-glutamine amido-ligase
   L-Glutamine + H2O + ATP + N-Formyl-GAR → L-Glutamate + Phosphate + ADP + 5'-Phosphoribosylformylglycinamidine  (cytosol)

11. 5-Phosphoribosylamine:pyrophosphate phosphoribosyltransferase
   L-Glutamate + PPi + 5-Phosphoribosylamine ⇌ L-Glutamine + H2O + PRPP  (cytosol)

12. Xanthosine-5'-phosphate:L-glutamine amido-ligase (AMP-forming)
   L-Glutamine + H2O + ATP + XMP → L-Glutamate + PPi + AMP + GMP  (cytosol)

13. ATP:(d)GMP phosphotransferase
   ATP + GMP → ADP + GDP  (cytosol)

14. Guanosine 5'-monophosphate phosphohydrolase
   H2O + GMP ⇌ Phosphate + Guanosine  (cytosol)

15. guanosine:orthophosphate ribosyltransferase
   Phosphate + Guanosine ⇌ Guanine + Ribose 1-phosphate  (cytosol)

16. GMP:pyrophosphate phosphoribosyltransferase
   PRPP + Guanine → PPi + GMP  (cytosol)

17. GDP phosphohydrolase
   H2O + GDP ⇌ Phosphate + GMP  (cytosol)

18. Guanine aminohydrolase
   H2O + Guanine → NH3 + XAN  (cytosol)

19. XMP:pyrophosphate phosphoribosyltransferase
   PRPP + XAN → PPi + XMP  (cytosol)

20. Xanthosine-5'-phosphate:ammonia ligase (AMP-forming)
   ATP + NH3 + XMP → PPi + AMP + GMP  (cytosol)

21. Xanthosine 5'-phosphate phosphohydrolase
   H2O + XMP → Phosphate + Xanthosine  (cytosol)

22. Xanthosine:orthophosphate ribosyltransferase
   Phosphate + Xanthosine ⇌ XAN + Ribose 1-phosphate  (cytosol)

23. Hypoxanthine:oxygen oxidoreductase
   H2O + O2 + HYXN ⇌ H2O2 + XAN  (cytosol)

24. Xanthine:oxygen oxidoreductase
   H2O + O2 + XAN → H2O2 + Urate  (cytosol)

25. Urate:oxygen oxidoreductase
   H2O + O2 + Urate → H2O2 + 5-Hydroxyisourate  (cytosol)

26. 5-Hydroxyisourate amidohydrolase
   H2O + 5-Hydroxyisourate → 5-Hydroxy-2-oxo-4-ureido-2,5-dihydro-1H-imidazole-5-carboxylate  (cytosol)

27. rxn04457
   H+ + 5-Hydroxy-2-oxo-4-ureido-2,5-dihydro-1H-imidazole-5-carboxylate ⇌ CO2 + (R)-Allantoin  (cytosol)

28. (S)(+)-Allantoin racemase
   (S)-(+)-allantoin ⇌ (R)-Allantoin  (cytosol)

29. inosine:orthophosphate ribosyltransferase
   Phosphate + Inosine ⇌ HYXN + Ribose 1-phosphate  (cytosol)

30. Adenosine:orthophosphate ribosyltransferase
   Phosphate + Adenosine ⇌ Adenine + Ribose 1-phosphate  (cytosol)

31. AMP:pyrophosphate phosphoribosyltransferase
   Adenine + PRPP → PPi + AMP  (cytosol)

32. Deoxyadenosine:orthophosphate ribosyltransferase
   Phosphate + Deoxyadenosine ⇌ Adenine + deoxyribose-1-phosphate  (cytosol)

33. 2-(Formamido)-N1-(5-phosphoribosyl)acetamidine cyclo-ligase
   ATP + 5'-Phosphoribosylformylglycinamidine → 2 H+ + Phosphate + ADP + AIR  (cytosol)

34. 1-(5-Phospho-D-ribosyl)-5-amino-4-imidazolecarboxylate carboxy-lyase
   5'-Phosphoribosyl-4-carboxy-5-aminoimidazole ⇌ CO2 + AIR  (cytosol)

35. 1-(5-Phosphoribosyl)-5-amino-4-carboxyimidazole:L-aspartate ligase
   L-Aspartate + ATP + 5'-Phosphoribosyl-4-carboxy-5-aminoimidazole → Phosphate + ADP + SAICAR  (cytosol)

36. 1-(5'-Phosphoribosyl)-5-amino-4-(N-succinocarboxamide)-imidazole
   SAICAR → Fumarate + AICAR  (cytosol)

37. 5-formaminoimidazole-4-carboxamide-1-beta-D-ribofuranosyl
   ATP + Formate + AICAR ⇌ Phosphate + ADP + FAICAR  (cytosol)

38. IMP 1,2-hydrolase (decyclizing)
   FAICAR ⇌ H2O + IMP  (cytosol)

39. IMP:NAD+ oxidoreductase
   H2O + NAD + IMP → H+ + NADH + XMP  (cytosol)

40. IMP:L-aspartate ligase (GDP-forming)
   L-Aspartate + GTP + IMP → Phosphate + GDP + Adenylosuccinate  (cytosol)

41. N6-(1,2-Dicarboxyethyl)AMP AMP-lyase
   Adenylosuccinate → AMP + Fumarate  (cytosol)

42. Inosine 5'-monophosphate phosphohydrolase
   H2O + IMP → Phosphate + Inosine  (cytosol)

43. ATP:inosine 5'-phosphotransferase
   ATP + Inosine ⇌ ADP + IMP  (cytosol)

44. (S)(+)-Allantoin amidohydrolase
   H2O + (S)-(+)-allantoin ⇌ Allantoate  (cytosol)

45. Allantoate amidinohydrolase
   H2O + Allantoate ⇌ Ureidoglycolate + Urea  (cytosol)

46. Urea amidohydrolase
   H2O + Urea → CO2 + 2 NH3  (cytosol)

47. (-)-Ureidoglycolate urea-lyase
   Ureidoglycolate ⇌ Urea + Glyoxalate  (cytosol)

48. Ribonucleotide reductase: ADP
   ADP + trdrd → H2O + trdox + dADP  (cytosol)

49. ATP:nucleoside-diphosphate phosphatransferase
   ATP + dADP → dATP + ADP  (cytosol)

50. dATP:pyruvate O2-phosphotransferase
   Phosphoenolpyruvate + dADP → dATP + Pyruvate  (cytosol)

51. ATP:AMP phosphotransferase
   ATP + dAMP ⇌ ADP + dADP  (cytosol)

52. ATP:adenylylsulfate 3'-phosphotransferase
   ATP + APS → ADP + 3-phosphoadenylylsulfate  (cytosol)

53. GTP:pyruvate O2-phosphotransferase
   Phosphoenolpyruvate + GDP → GTP + Pyruvate  (cytosol)

54. ATP:nucleoside-diphosphate phosphatransferase
   ATP + GDP → GTP + ADP  (cytosol)

55. AMP aminohydrolase
   H2O + AMP → NH3 + IMP  (cytosol)

56. ATP pyrophosphohydrolase
   H2O + ATP → PPi + AMP  (cytosol)

57. ATP:AMP phosphotransferase
   ATP + AMP → 2 ADP  (cytosol)

58. Adenosine 5'-monophosphate phosphohydrolase
   H2O + AMP → Phosphate + Adenosine  (cytosol)

59. Adenosine aminohydrolase
   H2O + Adenosine → NH3 + Inosine  (cytosol)

60. Ribonucleotide reductase: GDP
   trdrd + GDP → H2O + trdox + dGDP  (cytosol)

61. ATP:AMP phosphotransferase
   ATP + AMP → 2 ADP  (mitochondrial intermembrane space)

62. IMP:NAD+ oxidoreductase
   H2O + NAD + IMP → H+ + NADH + XMP  (mitochondrial intermembrane space)

63. ATP phosphohydrolase (protein-secreting)
   H2O + ATP → Phosphate + ADP  (cytosol)

64. GTP phosphohydrolase (vesicle-releasing)
   GTP + H2O → Phosphate + GDP  (cytosol)

65. ATP pyrophosphohydrolase
   H2O + ADP → Phosphate + AMP  (cytosol)

66. Deoxyadenosine aminohydrolase
   H2O + Deoxyadenosine ⇌ NH3 + Deoxyinosine  (cytosol)

67. Deoxyinosine:orthophosphate ribosyltransferase
   Phosphate + Deoxyinosine → HYXN + deoxyribose-1-phosphate  (cytosol)

68. 2'-Deoxyadenosine 5'-monophosphate phosphohydrolase
   H2O + dAMP ⇌ Phosphate + Deoxyadenosine  (cytosol)

69. ATP:deoxyadenosine 5'-phosphotransferase
   ATP + Deoxyadenosine → ADP + dAMP  (cytosol)